De Novo Triacylglycerol Biosynthesis TG(i-24:0/20:0/a-25:0) (SMP0042728, PW043632)

Organism: Homo sapiens
Category: Metabolite Pathway / Metabolic

Steps:
1. NADH + Dihydroxyacetone phosphate + Hydrogen Ion => NAD + Glycerol 3-phosphate; catalysed by Glycerol-3-phosphate dehydrogenase [NAD(+)], cytoplasmic (GPD1)
2. Isotetracosanoyl-CoA + Glycerol 3-phosphate => Coenzyme A + LPA(i-24:0/0:0); catalysed by Glycerol-3-phosphate acyltransferase 1, mitochondrial (GPAM)
3. Eicosanoyl-CoA + LPA(i-24:0/0:0) => Coenzyme A + PA(i-24:0/20:0); catalysed by 1-acyl-sn-glycerol-3-phosphate acyltransferase alpha (AGPAT1)
4. Water + PA(i-24:0/20:0) => DG(i-24:0/20:0/0:0) + Phosphate; catalysed by Phosphatidate phosphatase LPIN1 (LPIN1)
5. DG(i-24:0/20:0/0:0) + Anteisopentacosanoyl-CoA => Coenzyme A + TG(i-24:0/20:0/a-25:0); catalysed by Diacylglycerol O-acyltransferase 1 (DGAT1)

Linked pathways:
Glycolysis via Dihydroxyacetone phosphate

Proteins:
Glycerol-3-phosphate acyltransferase 1, mitochondrial (GPAM, Q9HCL2); Glycerol-3-phosphate dehydrogenase [NAD(+)], cytoplasmic (GPD1, P21695); 1-acyl-sn-glycerol-3-phosphate acyltransferase alpha (AGPAT1, Q99943); Diacylglycerol O-acyltransferase 1 (DGAT1, O75907); Phosphatidate phosphatase LPIN1 (LPIN1, Q14693)

Metabolites:
Anteisopentacosanoyl-CoA; Coenzyme A; DG(i-24:0/20:0/0:0); Dihydroxyacetone phosphate; Eicosanoyl-CoA; Glycerol 3-phosphate; Hydrogen Ion; Isotetracosanoyl-CoA; LPA(i-24:0/0:0); NAD; NADH; PA(i-24:0/20:0); Phosphate; TG(i-24:0/20:0/a-25:0); Water

Description:
A triglyceride (TG, triacylglycerol, TAG, or triacylglyceride) is an ester derived from glycerol and three fatty acids. Triglycerides are the main constituents of body fat in humans and other animals, as well as vegetable fat. They are also present in the blood to enable the bidirectional transference of adipose fat and blood glucose from the liver, and are a major component of human skin oils. (Wikipedia) De novo biosynthesis of triglycerides is also known as the phosphatidic acid pathway, and it is mainly associated with the liver and adipose tissue. All membrane-localized enzymes are coloured dark green in the image. First, dihydroxyacetone phosphate (or glycerone phosphate) from glycolysis is used by the cytosolic enzyme glycerol-3-phosphate dehydrogenase [NAD(+)] to synthesize sn-glycerol 3-phosphate. Second, the mitochondrial outer membrane enzyme glycerol-3-phosphate acyltransferase esterifies an acyl-group to the sn-1 position of sn-glycerol 3-phosphate to form 1-acyl-sn-glycerol 3-phosphate (lysophosphatidic acid or LPA). The next three steps are localized to the endoplasmic reticulum membrane. The enzyme 1-acyl-sn-glycerol-3-phosphate acyltransferase converts LPA into phosphatidic acid (1,2-diacyl-sn-glycerol 3-phosphate) by esterifying an acyl-group to the sn-2 position of the glycerol backbone. Next, magnesium-dependent phosphatidate phosphatase catalyzes the conversion of phosphatidic acid into diacylglycerol. Last, the enzyme diacylglycerol O-acyltransferase synthesizes triacylglycerol from diacylglycerol and a fatty acyl-CoA.

References:
PMID 18238778, PMID 21873652, PMID 16214399, PMID 8944226, PMID 24549054, PMID 7772607, PMID 14702039, PMID 17974005